Purine metabolism in Gardnerella vaginalis JCP8151B
Subsystem of 1261068.4 (emmamglass/bacterialvaginosis_interactions), a genome-scale metabolic model of Gardnerella vaginalis JCP8151B. It holds 60 reactions and 51 genes.
The model file names no subsystems; reactions are grouped by the subsystem or pathway that their identifiers have in BiGG, VMH, KEGG or MetaCyc, so a group may be only a fragment of its pathway.
The model names genes by KEGG entries, such as bih:BIP78_1623. These are probably homologs, not this organism's own genes.

- AMP + H2O → Adenosine + Phosphate in the cytosol. 5'-Nucleotidase (EC 3.1.3.5), encoded by bih:BIP78_1623.
- H2O + Adenosine ⇌ Adenine + beta-D-Ribofuranose in the cytosol. N-Ribosyladenine Ribohydrolase (EC 3.2.2.1, 3.2.2.7), encoded by gvh:HMPREF9231_1032 or bbv:HMPREF9228_1466 or gvg:HMPREF0421_21146 or gva:HMPREF0424_1044.
- Adenine + PRPP → PPi + AMP + H+ in the cytosol. ADENPRIBOSYLTRAN-RXN (EC 2.4.2.7, 2.4.2.8), encoded by gvg:HMPREF0421_20441 or gvg:HMPREF0421_20854 or syf:Synpcc7942_2454 or mby:MSBRM_2908.
- H2O + AMP ⇌ alpha-D-Ribose 5-phosphate + Adenine in the cytosol. Amp Phosphoribohydrolase (EC 3.2.2.4), encoded by prag:EKN56_03970.
- H2O + Inosine ⇌ HYXN + beta-D-Ribofuranose in the cytosol. Inosinase (EC 3.2.2.1, 3.2.2.2), encoded by gvh:HMPREF9231_1032 or bbv:HMPREF9228_1466 or gvg:HMPREF0421_21146 or gva:HMPREF0424_1044.
- HYXN + PRPP → PPi + H+ + IMP in the cytosol. Hypoxanthine Phosphoribosyltransferase (EC 2.4.2.8), encoded by gvg:HMPREF0421_20441.
- IMP + H2O ⇌ Inosine + Phosphate in the cytosol. 5'-AMP nucleotidase (EC 3.1.3.5, 3.1.3.99), encoded by bih:BIP78_1623.
- H2O + NAD + IMP ⇌ NADH + H+ + XMP in the cytosol. IMP dehydrogenase (EC 1.1.1.205), encoded by gvh:HMPREF9231_0768 or gvg:HMPREF0421_20943.
- XMP + H2O → Xanthosine + Phosphate in the cytosol. Xanthosine 5'-Phosphate Phosphohydrolase (EC 3.1.3.5), encoded by bih:BIP78_1623.
- H2O + Xanthosine ⇌ D-Ribose + XAN in the cytosol. RXN0-363 (EC 3.2.2.1, 3.2.2.8), encoded by gvh:HMPREF9231_1032 or bbv:HMPREF9228_1466 or gvg:HMPREF0421_21146 or gva:HMPREF0424_1044.
- XAN + PRPP → PPi + H+ + XMP in the cytosol. Xmp:Pyrophosphate Phosphoribosyltransferase (EC 2.4.2.22, 2.4.2.8), encoded by gvg:HMPREF0421_20441 or gvh:HMPREF9231_0433.
- ATP + NH3 + XMP → PPi + AMP + 3 H+ + GMP in the cytosol. Gmp Synthetase (EC 6.3.4.1, 6.3.5.2), encoded by gvh:HMPREF9231_0973.
- GMP + H2O ⇌ Guanosine + Phosphate in the cytosol. 5'-AMP nucleotidase (EC 3.1.3.5), encoded by bih:BIP78_1623.
- H2O + Guanosine ⇌ Guanine + beta-D-Ribofuranose in the cytosol. Guanosine ribohydrolase (EC 3.2.2.1), encoded by gvh:HMPREF9231_1032 or bbv:HMPREF9228_1466 or gvg:HMPREF0421_21146 or gva:HMPREF0424_1044.
- Guanine + PRPP → PPi + H+ + GMP in the cytosol. Diphosphate 5-Phospho-Alpha-D-Ribosyltransferase (EC 2.4.2.22, 2.4.2.7, 2.4.2.8), encoded by gvg:HMPREF0421_20441 or gvh:HMPREF9231_0433 or gvg:HMPREF0421_20854 or syf:Synpcc7942_2454 or mby:MSBRM_2908.
- ATP + H+ + GMP ⇌ ADP + GDP in the cytosol. Guanylate Kinase (EC 2.7.4.8), encoded by gvg:HMPREF0421_20760.
- H2O + ATP + L-Glutamine + XMP → PPi + AMP + L-Glutamate + 3 H+ + GMP in the cytosol. GMP synthase (EC 6.3.5.2), encoded by gvh:HMPREF9231_0973.
- GTP + L-Aspartate + IMP → Adenylosuccinate + Phosphate + GDP + 2 H+ in the cytosol. ADENYLOSUCCINATE-SYNTHASE-RXN (EC 6.3.4.4), encoded by gvh:HMPREF9231_1337.
- Adenylosuccinate ⇌ AMP + Fumarate in the cytosol. 6-N-(1,2-dicarboxyethyl)AMP AMP-lyase (EC 4.3.2.2), encoded by gvh:HMPREF9231_0908.
- SAICAR ⇌ Fumarate + AICAR in the cytosol. 6-N-(1,2-Dicarboxyethyl)Amp Amp-Lyase (EC 4.3.2.2), encoded by gvh:HMPREF9231_0908.
- 10-Formyltetrahydrofolate + AICAR ⇌ FAICAR + Tetrahydrofolate in the cytosol. 10-Formyltetrahydrofolate:5'-phosphoribosyl-5-amino-4- (EC 2.1.2.3), encoded by gvh:HMPREF9231_0718.
- 10-Formyltetrahydrofolate + GAR ⇌ H+ + Tetrahydrofolate + N-Formyl-GAR in the cytosol. Phosphoribosylglycinamide Formyltransferase (EC 2.1.2.2), encoded by gvg:HMPREF0421_20872.
- H2O + ATP + L-Glutamine + N-Formyl-GAR → ADP + Phosphate + L-Glutamate + H+ + 5'-Phosphoribosylformylglycinamidine in the cytosol. Phosphoribosylformylglycinamidine Synthase (EC 6.3.5.3), encoded by gvh:HMPREF9231_0694.
- 5'-Phosphoribosylformylglycinamidine + ATP ⇌ ADP + Phosphate + H+ + AIR in the cytosol. Phosphoribosylformylglycinamidine Cyclo-Ligase (EC 6.3.3.1), encoded by clt:CM240_2724 or gva:HMPREF0424_1033 or erm:EYR00_11420.
- H2CO3 + AIR + ATP → 5-phosphoribosyl-5-carboxyaminoimidazole + ADP + Phosphate + 2 H+ in the cytosol. 5-Amino-1-(5-Phospho-D-Ribosyl)Imidazole:Carbon-Dioxide Ligase (Adp-Forming) (EC 6.3.4.18), encoded by gvg:HMPREF0421_20882.
- FAICAR → H2O + IMP in the cytosol. IMP 1,2-hydrolase (decyclizing) (EC 2.1.2.3, 3.5.4.10), encoded by gvh:HMPREF9231_0718.
- dAMP + H2O → Deoxyadenosine + Phosphate in the cytosol. 2'-Deoxyadenosine 5'-monophosphate phosphohydrolase (EC 3.1.3.5), encoded by bih:BIP78_1623.
- GDP + Phosphoenolpyruvate + H+ ⇌ Pyruvate + GTP in the cytosol. GTP:pyruvate 2-O-phosphotransferase (EC 2.7.1.40), encoded by gvg:HMPREF0421_20976.
- dGDP + Phosphoenolpyruvate + H+ ⇌ dGTP + Pyruvate in the cytosol. dATP:pyruvate O2-phosphotransferase (EC 2.7.1.40), encoded by gvg:HMPREF0421_20976.
- dADP + Phosphoenolpyruvate + H+ ⇌ dATP + Pyruvate in the cytosol. dATP:pyruvate 2-O-phosphotransferase (EC 2.7.1.40), encoded by gvg:HMPREF0421_20976.
- H2O + dGTP → PPi + 2 H+ + dGMP in the cytosol. 2'-Deoxyguanosine 5'-triphosphate diphosphohydrolase (EC 3.6.1.-, 3.6.1.19), encoded by cst:CLOST_0588 or gvh:HMPREF9231_1158.
- dGMP + H2O → Deoxyguanosine + Phosphate in the cytosol. 2'-Deoxyguanosine 5'-monophosphate phosphohydrolase (EC 3.1.3.5), encoded by bih:BIP78_1623.
- H2O + dGTP ⇌ Triphosphate + Deoxyguanosine + H+ in the cytosol. dGTP triphosphohydrolase (EC 3.1.5.1), encoded by gvg:HMPREF0421_20910.
- ATP + H+ + dGMP ⇌ ADP + dGDP in the cytosol. Dgmp Phosphotransferase (EC 2.7.4.12, 2.7.4.8), encoded by gvg:HMPREF0421_20760.
- GDP + trdrd ⇌ H2O + dGDP + trdox in the cytosol. 2'-Deoxyguanosine 5'-diphosphate:oxidized-thioredoxin (EC 1.17.4.1), encoded by gvg:HMPREF0421_21333 or jpo:G7058_09485 or gvg:HMPREF0421_21332 or mev:Metev_0772.
- ADP + trdrd ⇌ H2O + dADP + trdox in the cytosol. 2'-Deoxyadenosine 5'-diphosphate:oxidized-thioredoxin (EC 1.17.4.1), encoded by gvg:HMPREF0421_21333 or jpo:G7058_09485 or gvg:HMPREF0421_21332 or mev:Metev_0772.
- ATP + H+ + dAMP ⇌ ADP + dADP in the cytosol. Atp:Damp Phosphotransferase (EC 2.7.4.11, 2.7.4.3), encoded by gvg:HMPREF0421_21262.
- APS + ATP → Sulfate + AppppA + H+ in the cytosol. APS:ATP adenylyltransferase (EC 2.7.7.53), encoded by satk:SA2016_0839.
- H2O + AppppA ⇌ ATP + AMP + H+ in the cytosol. P1,P4-Bis(5'-Adenosyl)-Tetraphosphate Adenylohydrolase (EC 3.6.1.17, 3.6.1.61), encoded by pas:Pars_2202.
- ATP + ADP → Phosphate + H+ + AppppA in the cytosol. ADP:ATP adenylyltransferase (EC 2.7.7.53), encoded by satk:SA2016_0839.
- H2O + ATP → ADP + Phosphate + H+ in the cytosol. 3.6.4.9-RXN (EC 3.6.1.15, 3.6.1.3, 3.6.1.5), encoded by cmq:B840_02390 or son:SO_1689 or cki:Calkr_2296.
- XppppX + H2O → XTP + H+ + XMP in the cytosol. P1,P4-Bis(5'-nucleosyl)-tetraphosphate nucleotidohydrolase (EC 3.6.1.17), encoded by pas:Pars_2202.
- XTP + H2O → PPi + 2 H+ + XMP in the cytosol. XTP pyrophosphohydrolase (EC 3.6.1.-, 3.6.1.19, 3.6.1.66), encoded by cst:CLOST_0588 or gvh:HMPREF9231_1158.
- GppppG + H2O → GTP + H+ + GMP in the cytosol. Bis(5'-Nucleosyl)-Tetraphosphatase (Asymmetrical) (EC 3.6.1.17), encoded by pas:Pars_2202.
- 5-Amino-4-imidazolecarboxyamide + PRPP → AICAR + PPi + H+ in the cytosol. 1-(5'-Phosphoribosyl)-5-Amino-4-Imidazolecarboxamide:Pyrophosphate Phosphoribosyltransferase (EC 2.4.2.7), encoded by gvg:HMPREF0421_20854 or syf:Synpcc7942_2454 or mby:MSBRM_2908.
- 5'-Phosphoribosyl-4-carboxy-5-aminoimidazole + ATP + L-Aspartate → SAICAR + ADP + Phosphate + 2 H+ in the cytosol. Phosphoribosylaminoimidazole-Succinocarboxamide Synthetase (EC 6.3.2.6), encoded by gvh:HMPREF9231_0695.
- ATP + GTP ⇌ Guanosine 5'-triphosphate,3'-diphosphate + AMP + 2 H+ in the cytosol. Gtp Diphosphokinase (EC 2.7.6.5), encoded by gvh:HMPREF9231_0928.
- H2O + Guanosine 5'-triphosphate,3'-diphosphate → Phosphate + H+ + Guanosine 3',5'-bis(diphosphate) in the cytosol. Guanosine-5'-Triphosphate,3'-Diphosphate Pyrophosphatase (EC 3.6.1.11, 3.6.1.40), encoded by gvg:HMPREF0421_20721.
- Guanosine 3',5'-bis(diphosphate) + H2O → PPi + GDP in the cytosol. Guanosine-3',5'-bis(diphosphate) 3'-pyrophosphohydrolase (EC 3.1.7.2), encoded by gvh:HMPREF9231_0928.
- H2O + L-Glutamine + PRPP → 5-Phosphoribosylamine + PPi + L-Glutamate + H+ in the cytosol. Glutamine Ribosylpyrophosphate 5-Phosphate Amidotransferase (EC 2.4.2.14), encoded by gvg:HMPREF0421_20875.
- ATP + Glycine + 5-Phosphoribosylamine → ADP + Phosphate + H+ + GAR in the cytosol. Phosphoribosylglycinamide Synthetase (EC 6.3.4.13), encoded by gvg:HMPREF0421_20877.
- PPi + APS → ATP + Sulfate in the cytosol. Sulfate Adenylyltransferase (EC 2.7.7.4), encoded by gak:X907_0578 or chn:A605_12790 or abq:ABAZ39_06030.
- ATP + APS ⇌ 3-phosphoadenylylsulfate + ADP + H+ in the cytosol. Adenylylsulfate Kinase (EC 2.7.1.25), encoded by gak:X907_0578 or abq:ABAZ39_06030.
- ATP → cAMP + PPi + H+ in the cytosol. Adenylate Cyclase, Nucleus (EC 4.6.1.1), encoded by ter:Tery_3412 or arp:NIES39_A07050 or lfs:HFV01_24045 or aba:Acid345_2395.
- GTP → cGMP + PPi + H+ in the cytosol. Guanylate Cyclase, Nucleus (EC 4.6.1.1, 4.6.1.2), encoded by ter:Tery_3412 or arp:NIES39_A07050 or lfs:HFV01_24045 or aba:Acid345_2395.
- 5'-Phosphoribosyl-4-carboxy-5-aminoimidazole → H+ + 5-phosphoribosyl-5-carboxyaminoimidazole in the cytosol. 5-carboxyamino-1-(5-phospho-D-ribosyl)imidazole carboxymutase (EC 5.4.99.18), encoded by gvg:HMPREF0421_20883.
- dITP + H2O → dIMP + PPi + 2 H+ in the cytosol. 2'-Deoxyinosine-5'-triphosphate pyrophosphohydrolase (EC 3.6.1.-, 3.6.1.19), encoded by cst:CLOST_0588 or gvh:HMPREF9231_1158.
- H2O + GTP → PPi + 2 H+ + GMP in the cytosol. GTP diphosphohydrolase (diphosphate-forming) (EC 3.6.1.19, 3.6.1.8), encoded by cst:CLOST_0588 or gvh:HMPREF9231_1158.
- ITP + H2O → PPi + 2 H+ + IMP in the cytosol. Inosine 5'-triphosphate pyrophosphohydrolase (EC 3.6.1.-, 3.6.1.19, 3.6.1.8), encoded by cst:CLOST_0588 or gvh:HMPREF9231_1158.
- ATP + AMP + H+ ⇌ 2 ADP in the cytosol. Adenylokinase (EC 2.7.4.3), encoded by gvg:HMPREF0421_21262.